# Cardiolipin Biosynthesis CL(a-13:0/i-22:0/i-14:0/i-12:0) (SMP0048627, PW049534)

Organism: Homo sapiens
Category: Disease

## Description
Cardiolipin (CL) is an important component of the inner mitochondrial membrane where it constitutes about 20% of the total lipid composition. It is essential for the optimal function of numerous enzymes that are involved in mitochondrial energy metabolism. (Wikipedia) Cardiolipin biosynthesis occurs mainly in the mitochondria, but there also exists an alternative synthesis route for CDP-diacylglycerol that takes place in the endoplasmic reticulum. This second route may supplement this pathway. All membrane-localized enzymes are coloured dark green in the image. First, dihydroxyacetone phosphate (or glycerone phosphate) from glycolysis is used by the cytosolic enzyme glycerol-3-phosphate dehydrogenase [NAD(+)] to synthesize sn-glycerol 3-phosphate. Second, the mitochondrial outer membrane enzyme glycerol-3-phosphate acyltransferase esterifies an acyl-group to the sn-1 position of sn-glycerol 3-phosphate to form 1-acyl-sn-glycerol 3-phosphate (lysophosphatidic acid or LPA). Third, the enzyme 1-acyl-sn-glycerol-3-phosphate acyltransferase converts LPA into phosphatidic acid (PA or 1,2-diacyl-sn-glycerol 3-phosphate) by esterifying an acyl-group to the sn-2 position of the glycerol backbone. PA is then transferred to the inner mitochondrial membrane to continue cardiolipin synthesis. Fourth, magnesium-dependent phosphatidate cytidylyltransferase catalyzes the conversion of PA into CDP-diacylglycerol. Fifth, CDP-diacylglycerol--glycerol-3-phosphate 3-phosphatidyltransferase synthesizes phosphatidylglycerophosphate (PGP). Sixth, phosphatidylglycerophosphatase and protein-tyrosine phosphatase dephosphorylates PGP to form phosphatidylglycerol (PG). Last, cardiolipin synthase catalyzes the synthesis of cardiolipin by transferring a phosphatidyl group from a second CDP-diacylglycerol to PG. It requires a divalent metal cation cofactor. Newly synthesized cardiolipins undergo remodeling, a process carried out by the enzyme tafazzin. A mutated tafazzin gene disrupts this post-synthetic remodeling and causes Barth syndrome (BTHS), an X-linked human disease (PMID: 16973164). BTHS patients seem to lack acyl specificity and consequently, many potential cardiolipin species can exist (PMID: 16226238).

## Proteins
Phosphatidate cytidylyltransferase 2 (CDS2, O95674); Cardiolipin synthase (CRLS1, Q9UJA2); CDP-diacylglycerol--glycerol-3-phosphate 3-phosphatidyltransferase, mitochondrial (PGS1, Q32NB8); Glycerol-3-phosphate acyltransferase 1, mitochondrial (GPAM, Q9HCL2); Glycerol-3-phosphate dehydrogenase [NAD(+)], cytoplasmic (GPD1, P21695); Phosphatidylglycerophosphatase and protein-tyrosine phosphatase 1 (PTPMT1, Q8WUK0); 1-acyl-sn-glycerol-3-phosphate acyltransferase epsilon (AGPAT5, Q9NUQ2)

## Metabolites
Anteisotridecanoyl-CoA; CDP-DG(a-13:0/i-22:0); CDP-DG(i-14:0/i-12:0); CL(a-13:0/i-22:0/i-14:0/i-12:0); Coenzyme A; Cytidine monophosphate; Cytidine triphosphate; Dihydroxyacetone phosphate; Glycerol 3-phosphate; Hydrogen Ion; Isodocosanoyl-CoA; LPA(a-13:0/0:0); NAD; NADH; PA(a-13:0/i-22:0); PG(a-13:0/i-22:0); PGP(a-13:0/i-22:0); Phosphate; Pyrophosphate; Water

## Reactions and transport
1. NADH + Dihydroxyacetone phosphate + Hydrogen Ion => NAD + Glycerol 3-phosphate; catalysed by Glycerol-3-phosphate dehydrogenase [NAD(+)], cytoplasmic (GPD1)
2. Anteisotridecanoyl-CoA + Glycerol 3-phosphate => Coenzyme A + LPA(a-13:0/0:0); catalysed by Glycerol-3-phosphate acyltransferase 1, mitochondrial (GPAM)
3. LPA(a-13:0/0:0) + Isodocosanoyl-CoA => Coenzyme A + PA(a-13:0/i-22:0); catalysed by 1-acyl-sn-glycerol-3-phosphate acyltransferase epsilon (AGPAT5)
4. Cytidine triphosphate + PA(a-13:0/i-22:0) => CDP-DG(a-13:0/i-22:0) + Pyrophosphate; catalysed by Phosphatidate cytidylyltransferase 2 (CDS2); EC 2.7.7.41
5. CDP-DG(a-13:0/i-22:0) + Glycerol 3-phosphate => PGP(a-13:0/i-22:0) + Cytidine monophosphate; catalysed by CDP-diacylglycerol--glycerol-3-phosphate 3-phosphatidyltransferase, mitochondrial (PGS1); EC 2.7.8.5
6. PGP(a-13:0/i-22:0) + Water => PG(a-13:0/i-22:0) + Phosphate; catalysed by Phosphatidylglycerophosphatase and protein-tyrosine phosphatase 1 (PTPMT1)
7. PG(a-13:0/i-22:0) + CDP-DG(i-14:0/i-12:0) => Cytidine monophosphate + CL(a-13:0/i-22:0/i-14:0/i-12:0); catalysed by Cardiolipin synthase (CRLS1)

## Linked pathways
Glycolysis via Dihydroxyacetone phosphate

## References
PMID 16678169, PMID 21173190, PMID 22409430, PMID 18238778, PMID 16460752, PMID 24549054, PMID 7772607, PMID 14702039, PMID 17974005